AGORA2 Streptococcus pasteurianus 651 SPAS 0 477 18720: Butanoate metabolism
Organism: Streptococcus pasteurianus 651 SPAS 0 477 18720
4 reactions and 7 genes.

reaction | equation | compartment | EC | gene rule | PMID
acetolactate decarboxylase | (S)-2-Acetolactate + H+ => (R)-Acetoin + CO2 | cytosol | 4.1.1.5 | ADI20_RS06790 | -
acetoin dehydrogenase complex | (R)-Acetoin + CoA + NAD+ <=> Acetaldehyde + Acetyl-CoA + H+ + NADH | cytosol | 2.3.1.190 | ADI20_RS05885 and ADI20_RS05880 and ADI20_RS05895 and ADI20_RS05890 | -
R R butanediol dehydrogenase | R R 2 3 Butanediol + NAD+ <=> (R)-Acetoin + H+ + NADH | cytosol | 1.1.1.4 | ADI20_RS06360 | -
succinate-semialdehyde dehydrogenase (NAD), reversible | H2O + NAD+ + Succinic semialdehyde <=> 2 H+ + NADH + Succinate | cytosol | 1.2.1.16, 1.2.1.24 | ADI20_RS06125 | -

Genes: ADI20_RS06790, ADI20_RS05885, ADI20_RS05880, ADI20_RS05895, ADI20_RS05890, ADI20_RS06360, ADI20_RS06125